Unassigned in Ruminococcus bicirculans 80/3
Subsystem of AGORA 1.03 Ruminococcus bicirculans 80/3, a genome-scale metabolic model of Ruminococcus bicirculans 80/3. It holds 3 reactions and 3 genes.

- proton + Oxaloacetate => carbon dioxide + pyruvate in the cytosol. Oxaloacetate Decarboxylase (EC 1.1.1.38, 1.1.1.40, 4.1.1.3), encoded by 1160721.6.peg.1085 or 1160721.6.peg.1113.
- Isocitrate + Nicotinamide adenine dinucleotide phosphate <=> oxalatosuccinate(3-) + proton + Nicotinamide adenine dinucleotide phosphate - reduced in the cytosol. Isocitrate:NADP+ Oxidoreductase (Decarboxylating) Ec:1.1.1.42, encoded by 1160721.6.peg.1301.
- oxalatosuccinate(3-) + proton => 2-Oxoglutarate + carbon dioxide in the cytosol. Oxalosuccinate:NADP+ Oxidoreductase (Decarboxylating) Ec:1.1.1.42, encoded by 1160721.6.peg.1301.